iCN718 strain model 470.2913: Pyrimidine metabolism (De novo)
Organism: Acinetobacter baumannii strain 470.2913
8 reactions and 7 genes.

1. Aspartate carbamoyltransferase, EC 2.1.3.2
   L-Aspartate + Carbamoyl phosphate <-> N-Carbamoyl-L-aspartate + H+ + Phosphate  (cytosol)
   Genes: ABAYE2578

2. DHR_1
   N-Carbamoyl-L-aspartate <-> (S)-Dihydroorotate + H2O + H+  (cytosol)
   Genes: ABAYE0128

3. Dihydoorotic acid dehydrogenase (quinone8)
   (S)-Dihydroorotate + Ubiquinone-8 -> Orotate C5H3N2O4 + Ubiquinol-8  (cytosol)
   Genes: ABAYE1278

4. Orotate phosphoribosyltransferase, EC 2.4.2.10
   Orotidine 5'-phosphate + Diphosphate <-> Orotate C5H3N2O4 + 5-Phospho-alpha-D-ribose 1-diphosphate  (cytosol)
   Genes: ABAYE0144

5. Dihydroorotic acid (menaquinone-8)
   (S)-Dihydroorotate + Menaquinone 8 -> Menaquinol 8 + Orotate C5H3N2O4  (cytosol)
   Genes: ABAYE1278

6. Orotidine-5'-phosphate decarboxylase, EC 4.1.1.23
   H+ + Orotidine 5'-phosphate -> CO2 + UMP C9H11N2O9P  (cytosol)
   Genes: ABAYE2058

7. Nucleoside-diphosphate kinase (ATP:UDP), EC 2.7.4.6
   ATP C10H12N5O13P3 + UDP C9H11N2O12P2 <-> ADP C10H12N5O10P2 + UTP C9H11N2O15P3  (cytosol)
   Genes: ABAYE3267

8. CTP synthase  NH3, EC 6.3.4.2
   ATP C10H12N5O13P3 + Ammonium + UTP C9H11N2O15P3 -> ADP C10H12N5O10P2 + CTP C9H12N3O14P3 + 2 H+ + Phosphate  (cytosol)
   Genes: pyrG